# Biosynthesis of amino acids - Branchiostoma floridae (Florida lancelet)
KEGG pathway bfo01230
Organism: Branchiostoma floridae (Florida lancelet) (Eukaryotes > Animals > other Chordates > Cephalochordates)
Projected from a reference pathway through KEGG orthologs, so not all of it need apply to this organism.
Class: Pathway map

This map presents a modular architecture of the biosynthesis pathways of twenty amino acids, which may be viewed as consisting of the core part and its extensions. The core part is the KEGG module for conversion of three-carbon compounds from glyceraldehyde-3P to pyruvate, together with the pathways around serine and glycine. This KEGG module is the most conserved one in the KEGG MODULE database and is found in almost all the completely sequenced genomes. The extensions are the pathways containing the reaction modules RM001, RM033, RM032, and RM002 for biosynthesis of branched-chain amino acids (left) and basic amino acids (bottom), and the pathways for biosynthesis of histidine and aromatic amino acids (top right). It is interesting to note that the so-called essential amino acids that cannot be synthesized in human and other organisms generally appear in these extensions. Furthermore, the bottom extension of basic amino acids appears to be most divergent containing multiple pathways for lysine biosynthesis and multiple gene sets for arginine biosynthesis.

Glycolysis, core module involving three-carbon compounds (module M00002, complete in this genome)
Step 1: Glycerone phosphate <=> D-Glyceraldehyde 3-phosphate. D-Glyceraldehyde 3-phosphate <=> Glycerone phosphate (R01015, EC 5.3.1.1). Catalysed by triosephosphate isomerase (TIM): 118430375.
Step 2: D-Glyceraldehyde 3-phosphate <=> 3-Phospho-D-glyceroyl phosphate. D-Glyceraldehyde 3-phosphate + Orthophosphate + NAD+ <=> 3-Phospho-D-glyceroyl phosphate + NADH + H+ (R01061, EC 1.2.1.12). Catalysed by glyceraldehyde 3-phosphate dehydrogenase (phosphorylating): 118430013.
Step 3: 3-Phospho-D-glyceroyl phosphate <=> 3-Phospho-D-glycerate. ATP + 3-Phospho-D-glycerate <=> ADP + 3-Phospho-D-glyceroyl phosphate (R01512, EC 2.7.2.3). Catalysed by phosphoglycerate kinase: 118419497.
Step 4: 3-Phospho-D-glycerate <=> 2-Phospho-D-glycerate. 2-Phospho-D-glycerate <=> 3-Phospho-D-glycerate (R01518, EC 5.4.2.12). Catalysed by 2,3-bisphosphoglycerate-independent phosphoglycerate mutase: 118408464.
Step 5: 2-Phospho-D-glycerate <=> Phosphoenolpyruvate. 2-Phospho-D-glycerate <=> Phosphoenolpyruvate + H2O (R00658, EC 4.2.1.11). Catalysed by enolase 1/2/3: 118430643; enolase 4: 118414729.
Step 6: Phosphoenolpyruvate => Pyruvate. ATP + Pyruvate <=> ADP + Phosphoenolpyruvate (R00200, EC 2.7.1.40). Catalysed by pyruvate kinase: 118408074.

Urea cycle (module M00029, complete in this genome)
Step 1: Ammonia => Carbamoyl phosphate. 2 ATP + Ammonia + CO2 + H2O <=> 2 ADP + Orthophosphate + Carbamoyl phosphate (R00149, EC 6.3.4.16). Catalysed by carbamoyl-phosphate synthase (ammonia): 118405554.
Step 2: Carbamoyl phosphate + L-Ornithine => L-Citrulline. Carbamoyl phosphate + L-Ornithine <=> Orthophosphate + L-Citrulline (R01398, EC 2.1.3.3). Catalysed by ornithine carbamoyltransferase: 118409005.
Step 3: L-Citrulline + L-Aspartate => N-(L-Arginino)succinate. ATP + L-Citrulline + L-Aspartate <=> AMP + Diphosphate + N-(L-Arginino)succinate (R01954, EC 6.3.4.5). Catalysed by argininosuccinate synthase: 118421128.
Step 4: N-(L-Arginino)succinate => L-Arginine + Fumarate. N-(L-Arginino)succinate <=> Fumarate + L-Arginine (R01086, EC 4.3.2.1). Catalysed by argininosuccinate lyase: 118426332.
Step 5: L-Arginine => L-Ornithine + Urea. L-Arginine + H2O <=> L-Ornithine + Urea (R00551, EC 3.5.3.1). Catalysed by arginase: 118429910.

Pentose phosphate pathway, non-oxidative phase, fructose-6P => ribose-5P (module M00007, complete in this genome)
Step 1: D-Fructose 6-phosphate + D-Glyceraldehyde 3-phosphate <=> D-Erythrose 4-phosphate + D-Xylulose 5-phosphate (R01067, EC 2.2.1.1). Catalysed by transketolase: 118415914.
Step 2: D-Erythrose 4-phosphate + D-Fructose 6-phosphate <=> Sedoheptulose 7-phosphate + D-Glyceraldehyde 3-phosphate. Sedoheptulose 7-phosphate + D-Glyceraldehyde 3-phosphate <=> D-Erythrose 4-phosphate + D-Fructose 6-phosphate (R08575, EC 2.2.1.2). Catalysed by transaldolase: 118406667.
Step 3: Sedoheptulose 7-phosphate + D-Glyceraldehyde 3-phosphate <=> D-Ribose 5-phosphate + D-Xylulose 5-phosphate (R01641, EC 2.2.1.1). Catalysed by transketolase: 118415914.
Step 4: D-Xylulose 5-phosphate <=> D-Ribulose 5-phosphate. D-Ribulose 5-phosphate <=> D-Xylulose 5-phosphate (R01529, EC 5.1.3.1). Catalysed by ribulose-phosphate 3-epimerase: 118407507.
Step 5: D-Ribulose 5-phosphate <=> D-Ribose 5-phosphate. D-Ribose 5-phosphate <=> D-Ribulose 5-phosphate (R01056, EC 5.3.1.6). Catalysed by ribose 5-phosphate isomerase A: 118413185.

Citrate cycle, first carbon oxidation, oxaloacetate => 2-oxoglutarate (module M00010, complete in this genome)
Step 1: Oxaloacetate + Acetyl-CoA => Citrate. Citrate + CoA <=> Acetyl-CoA + H2O + Oxaloacetate (R00351, EC 2.3.3.1). Catalysed by citrate synthase: 118424482.
Step 2: Citrate => Isocitrate. Citrate <=> cis-Aconitate + H2O (R01325, EC 4.2.1.3). Catalysed by aconitate hydratase: 118411918, 118429131. Then: Isocitrate <=> cis-Aconitate + H2O (R01900, EC 4.2.1.3). Catalysed by aconitate hydratase: 118411918, 118429131. Alternatively: Citrate <=> Isocitrate (R01324, EC 4.2.1.3). Catalysed by aconitate hydratase: 118411918, 118429131.
Step 3: Isocitrate => 2-Oxoglutarate. Isocitrate + NADP+ <=> Oxalosuccinate + NADPH + H+ (R01899, EC 1.1.1.42). Catalysed by isocitrate dehydrogenase: 118409495, 118424129. Then: Oxalosuccinate <=> 2-Oxoglutarate + CO2 (R00268, EC 1.1.1.42). Catalysed by isocitrate dehydrogenase: 118409495, 118424129. Alternatively: Isocitrate + NADP+ <=> 2-Oxoglutarate + CO2 + NADPH + H+ (R00267, EC 1.1.1.42). Catalysed by isocitrate dehydrogenase: 118409495, 118424129. Alternatively: Isocitrate + NAD+ <=> 2-Oxoglutarate + CO2 + NADH + H+ (R00709, EC 1.1.1.41). Catalysed by isocitrate dehydrogenase (NAD+): 118410079, 118413815, 118416044, 118416674.

Serine biosynthesis, glycerate-3P => serine (module M00020, complete in this genome)
Step 1: 3-Phospho-D-glycerate <=> 3-Phosphonooxypyruvate. 3-Phospho-D-glycerate + NAD+ <=> 3-Phosphonooxypyruvate + NADH + H+ (R01513, EC 1.1.1.95). Catalysed by D-3-phosphoglycerate dehydrogenase / 2-oxoglutarate reductase: 118424666.
Step 2: 3-Phosphonooxypyruvate <=> O-Phospho-L-serine. O-Phospho-L-serine + 2-Oxoglutarate <=> 3-Phosphonooxypyruvate + L-Glutamate (R04173, EC 2.6.1.52). Catalysed by phosphoserine aminotransferase: 118411549.
Step 3: O-Phospho-L-serine => L-Serine. O-Phospho-L-serine + H2O <=> L-Serine + Orthophosphate (R00582, EC 3.1.3.3). Catalysed by phosphoserine phosphatase: 118425767.

Proline biosynthesis, glutamate => proline (module M00015, complete in this genome)
Step 1: L-Glutamate => L-Glutamyl 5-phosphate. ATP + L-Glutamate <=> ADP + L-Glutamyl 5-phosphate (R00239, EC 2.7.2.11). Catalysed by delta-1-pyrroline-5-carboxylate synthetase: 118414706.
Step 2: L-Glutamyl 5-phosphate => L-Glutamate 5-semialdehyde. L-Glutamate 5-semialdehyde + Orthophosphate + NADP+ <=> L-Glutamyl 5-phosphate + NADPH + H+ (R03313, EC 1.2.1.41). Catalysed by delta-1-pyrroline-5-carboxylate synthetase: 118414706.
Step 3: L-Glutamate 5-semialdehyde => (S)-1-Pyrroline-5-carboxylate. L-Glutamate 5-semialdehyde <=> (S)-1-Pyrroline-5-carboxylate + H2O (R03314). Non-enzymatic.
Step 4: (S)-1-Pyrroline-5-carboxylate => L-Proline. L-Proline + NADP+ <=> (S)-1-Pyrroline-5-carboxylate + NADPH + H+ (R01251, EC 1.5.1.2). Catalysed by pyrroline-5-carboxylate reductase: 118404265, 118406241.

Cysteine biosynthesis, homocysteine + serine => cysteine (module M00338, complete in this genome)
Step 1: L-Serine + L-Homocysteine => L-Cystathionine. L-Serine + L-Homocysteine <=> L-Cystathionine + H2O (R01290, EC 4.2.1.22). Catalysed by cystathionine beta-synthase: 118422621.
Step 2: L-Cystathionine => L-Cysteine. L-Cystathionine + H2O <=> L-Cysteine + Ammonia + 2-Oxobutanoate (R01001, EC 4.4.1.1). Catalysed by cystathionine gamma-lyase: 118431995.

Further reactions
  3-Methyl-2-oxobutanoic acid <=> L-Valine. L-Valine + 2-Oxoglutarate <=> 3-Methyl-2-oxobutanoic acid + L-Glutamate (R01214, EC 2.6.1.42). Catalysed by branched-chain amino acid aminotransferase: 118413145.
  (S)-3-Methyl-2-oxopentanoic acid <=> L-Isoleucine. L-Isoleucine + 2-Oxoglutarate <=> (S)-3-Methyl-2-oxopentanoic acid + L-Glutamate (R02199, EC 2.6.1.42). Catalysed by branched-chain amino acid aminotransferase: 118413145.
  meso-2,6-Diaminoheptanedioate => L-Lysine. meso-2,6-Diaminoheptanedioate <=> L-Lysine + CO2 (R00451, EC 4.1.1.20). Catalysed by diaminopimelate decarboxylase: 118417168.
  L-Homocysteine => L-Methionine. 5-Methyltetrahydrofolate + L-Homocysteine <=> Tetrahydrofolate + L-Methionine (R00946, EC 2.1.1.13). Catalysed by 5-methyltetrahydrofolate--homocysteine methyltransferase: 118409628.
  L-Glutamate => N-Acetyl-L-glutamate. Acetyl-CoA + L-Glutamate <=> CoA + N-Acetyl-L-glutamate (R00259, EC 2.3.1.1). Catalysed by N-acetylglutamate synthase: 118405606.
  L-Threonine => 2-Oxobutanoate. L-Threonine <=> 2-Oxobutanoate + Ammonia (R00996, EC 4.3.1.19). Catalysed by threonine dehydratase: 118431804; L-serine/L-threonine ammonia-lyase: 118425400.
  L-Methionine => S-Adenosyl-L-methionine. Orthophosphate + Diphosphate + S-Adenosyl-L-methionine <=> ATP + L-Methionine + H2O (R00177, EC 2.5.1.6). Catalysed by S-adenosylmethionine synthetase: 118411198, 118420301, 118426670.
  N-Acetylornithine => L-Ornithine. N-Acetylornithine + H2O <=> Acetate + L-Ornithine (R00669, EC 3.5.1.14). Catalysed by aminoacylase: 118416611.
  D-Fructose 6-phosphate <=> D-Fructose 1,6-bisphosphate. ATP + D-Fructose 6-phosphate <=> ADP + D-Fructose 1,6-bisphosphate (R00756, EC 2.7.1.11). Catalysed by 6-phosphofructokinase 1: 118405158.
  D-Fructose 1,6-bisphosphate <=> D-Glyceraldehyde 3-phosphate. D-Fructose 1,6-bisphosphate <=> Glycerone phosphate + D-Glyceraldehyde 3-phosphate (R01068, EC 4.1.2.13). Catalysed by fructose-bisphosphate aldolase, class I: 118425659.
  Phenylpyruvate => L-Phenylalanine. L-Phenylalanine + 2-Oxoglutarate <=> Phenylpyruvate + L-Glutamate (R00694, EC 2.6.1.1). Catalysed by aspartate aminotransferase, cytoplasmic: 118413807; aspartate aminotransferase, mitochondrial: 118417648.
  3-(4-Hydroxyphenyl)pyruvate => L-Tyrosine. L-Tyrosine + 2-Oxoglutarate <=> 3-(4-Hydroxyphenyl)pyruvate + L-Glutamate (R00734, EC 2.6.1.1). Catalysed by aspartate aminotransferase, cytoplasmic: 118413807; aspartate aminotransferase, mitochondrial: 118417648.
  O-Acetyl-L-serine + Hydrogen sulfide => L-Cysteine. O-Acetyl-L-serine + Hydrogen sulfide <=> L-Cysteine + Acetate (R00897, EC 2.5.1.47). Catalysed by cysteine synthase: 118420416.
  D-Ribose 5-phosphate => 5-Phospho-alpha-D-ribose 1-diphosphate. ATP + D-Ribose 5-phosphate <=> AMP + 5-Phospho-alpha-D-ribose 1-diphosphate (R01049, EC 2.7.6.1). Catalysed by ribose-phosphate pyrophosphokinase: 118418997.
  Pyruvate => Oxaloacetate. ATP + Pyruvate + HCO3- <=> ADP + Orthophosphate + Oxaloacetate (R00344, EC 6.4.1.1). Catalysed by pyruvate carboxylase: 118426447.
  L-Aspartate <=> Oxaloacetate. L-Aspartate + 2-Oxoglutarate <=> Oxaloacetate + L-Glutamate (R00355, EC 2.6.1.1). Catalysed by aspartate aminotransferase, cytoplasmic: 118413807; aspartate aminotransferase, mitochondrial: 118417648.
  L-Aspartate => L-Asparagine. ATP + L-Aspartate + L-Glutamine + H2O <=> AMP + Diphosphate + L-Asparagine + L-Glutamate (R00578, EC 6.3.5.4). Catalysed by asparagine synthase (glutamine-hydrolysing): 118415694, 118421521, 118424732.
  L-Glutamate => L-Glutamine. ATP + L-Glutamate + Ammonia <=> ADP + Orthophosphate + L-Glutamine (R00253, EC 6.3.1.2). Catalysed by glutamine synthetase: 118421489, 118421490.
  L-Threonine <=> Glycine. L-Threonine <=> Glycine + Acetaldehyde (R00751, EC 4.1.2.48). Catalysed by threonine aldolase: 118418050.
  Glycine <=> L-Serine. 5,10-Methylenetetrahydrofolate + Glycine + H2O <=> Tetrahydrofolate + L-Serine (R00945, EC 2.1.2.1). Catalysed by glycine hydroxymethyltransferase: 118403214, 118403235.
  L-Serine => Pyruvate. L-Serine <=> Pyruvate + Ammonia (R00220, EC 4.3.1.17, 4.3.1.19). Catalysed by threonine dehydratase: 118431804; L-serine/L-threonine ammonia-lyase: 118425400.
  2-Oxoglutarate <=> L-Glutamate. L-Alanine + 2-Oxoglutarate <=> Pyruvate + L-Glutamate (R00258, EC 2.6.1.2). Catalysed by alanine transaminase: 118417062.
  (S)-1-Pyrroline-5-carboxylate => L-Proline. L-Proline + NAD+ <=> (S)-1-Pyrroline-5-carboxylate + NADH + H+ (R01248, EC 1.5.1.2). Catalysed by pyrroline-5-carboxylate reductase: 118404265, 118406241.
  O-Phospho-L-serine => L-Cysteine. O-Phospho-L-serine + Hydrogen sulfide <=> L-Cysteine + Orthophosphate (R07274, EC 2.5.1.47). Catalysed by cysteine synthase: 118420416.
  L-Phenylalanine => L-Tyrosine. Tetrahydrobiopterin + L-Phenylalanine + Oxygen <=> Dihydrobiopterin + L-Tyrosine + H2O (R01795, EC 1.14.16.1). Catalysed by phenylalanine-4-hydroxylase: 118406655.
  L-Leucine <=> 4-Methyl-2-oxopentanoate. L-Leucine + 2-Oxoglutarate <=> 4-Methyl-2-oxopentanoate + L-Glutamate (R01090, EC 2.6.1.42). Catalysed by branched-chain amino acid aminotransferase: 118413145.

Other genes on the map
  118423229: glutamate synthase [NADH], amyloplastic-like isoform X1 [K00264; EC 1.4.1.14]

Modules complete in this genome
  Serine biosynthesis, glycerate-3P => serine (M00020)
  Urea cycle (M00029)
  Cysteine biosynthesis, homocysteine + serine => cysteine (M00338)
  Citrate cycle, first carbon oxidation, oxaloacetate => 2-oxoglutarate (M00010)
  Glycolysis, core module involving three-carbon compounds (M00002)
  PRPP biosynthesis, ribose-5P => PRPP (M00005)
  Pentose phosphate pathway, non-oxidative phase, fructose-6P => ribose-5P (M00007)
  Proline biosynthesis, glutamate => proline (M00015)
  Arginine biosynthesis, ornithine => arginine (M00844)
